Path2Models BMID000000140284: Glyoxylate and dicarboxylate metabolism
Organism: Brevundimonas subvibrioides (strain ATCC 15264 / DSM 4735 / LMG 14903 / NBRC 16000 / CB 81)
30 reactions and 43 genes.
The model assigns no subsystems; reactions are grouped by the KEGG pathway of their KEGG reaction, so a group may be only a fragment of its pathway. Arrows are two-way because the pipeline did not curate directions.

1. isocitrate hydro-lyase (cis-aconitate-forming) (MNXR30609_i), EC 4.2.1.3
   H2O + cis-aconitate(3-) <=> isocitrate(3-)  (intracellular)
   Genes: Bresu_0661

2. isocitrate glyoxylate-lyase (succinate-forming) (MNXR31733_i), EC 4.1.3.1
   isocitrate(3-) <=> succinate(2-) + glyoxylate  (intracellular)
   Genes: Bresu_1695

3. acetyl-CoA:glyoxylate C-acetyltransferase (thioester-hydrolysing, carboxymethyl-forming) (MNXR3388_i), EC 2.3.3.9, 4.1.3.2
   H2O + acetyl-CoA(4-) + glyoxylate <=> H(+) + CoA + (S)-malate  (intracellular)
   Genes: Bresu_3105 or MetaCyc_GHJJ_3162_MONOMER

4. (S)-malate:NAD+ oxidoreductase (MNXR3464_i), EC 1.1.1.299, 1.1.1.37, 1.1.1.38
   H(+) + NADH(2-) + oxaloacetate <=> NAD(+) + (S)-malate  (intracellular)
   Genes: Bresu_0442

5. Glycolate:NAD+ oxidoreductase (MNXR2759_i), EC 1.1.1.26, 1.1.1.29, 1.1.1.79
   H(+) + NADH(2-) + glyoxylate <=> glycolate + NAD(+)  (intracellular)
   Genes: Bresu_0577 or MetaCyc_GHJJ_581_MONOMER

6. 2-Phosphoglycolate phosphohydrolase (MNXR4193_i), EC 3.1.3.18
   H2O + 2-phosphonatoglycolate(3-) <=> glycolate + phosphate  (intracellular)
   Genes: Bresu_1555 or Bresu_1567

7. glycolate:NADP+ oxidoreductase (MNXR2760_i), EC 1.1.1.26, 1.1.1.79
   H(+) + NADPH + glyoxylate <=> glycolate + NADP(+)  (intracellular)
   Genes: Bresu_0577

8. Glycolate:oxygen 2-oxidoreductase (MNXR2764_i), EC 1.1.3.-, 1.1.3.15
   hydrogen peroxide + glyoxylate <=> glycolate + dioxygen  (intracellular)
   Genes: Bresu_0577

9. glycolate:acceptor 2-oxidoreductase (MNXR56637_i), EC 1.1.99.14
   AH2 + glyoxylate <=> glycolate + an oxidized electron acceptor  (intracellular)
   Genes: Bresu_0577

10. hydrogen-peroxide:hydrogen-peroxide oxidoreductase (MNXR1045_i), EC 1.11.1.21, 1.11.1.6
   2 H2O + dioxygen <=> 2 hydrogen peroxide  (intracellular)
   Genes: Bresu_2770 or MetaCyc_GHJJ_2165_MONOMER or MetaCyc_GHJJ_2818_MONOMER

11. D-Ribulose 1,5-bisphosphate oxygenase (MNXR13127_i), EC 4.1.1.-, 4.1.1.39
   2 H(+) + 3-phospho-D-glycerate + 2-phosphonatoglycolate(3-) <=> D-ribulose 1,5-bisphosphate(4-) + dioxygen  (intracellular)
   Genes: Bresu_0208 or Bresu_2586

12. (R)-3-Hydroxybutanoyl-CoA:NADP+ oxidoreductase (MNXR11014_i), EC 1.1.1.36
   H(+) + acetoacetyl-CoA(4-) + NADPH <=> (R)-3-hydroxybutanoyl-CoA(4-) + NADP(+)  (intracellular)
   Genes: Bresu_0821

13. (3R)-3-Hydroxybutanoyl-CoA hydro-lyase (MNXR154_i), EC 1.1.1.36, 4.2.1.55
   H2O + crotonoyl-CoA(4-) <=> (R)-3-hydroxybutanoyl-CoA(4-)  (intracellular)

14. D-Glycerate:NADP+ 2-oxidoreductase (MNXR3016_i), EC 1.1.1.79, 1.1.1.81, 1.1.1.92
   H(+) + 3-hydroxypyruvate + NADPH <=> D-glycerate + NADP(+)  (intracellular)
   Genes: Bresu_0577

15. D-Glycerate:NAD+ 2-oxidoreductase (MNXR2769_i), EC 1.1.1.26, 1.1.1.29, 1.1.1.79, 1.1.1.81
   H(+) + NADH(2-) + 3-hydroxypyruvate <=> D-glycerate + NAD(+)  (intracellular)
   Genes: Bresu_0577

16. glycine synthase (MNXR2758_i), EC 1.4.4.2, 1.8.1.4, 2.1.2.10
   glycine + (6S)-5,6,7,8-tetrahydrofolate + NAD(+) <=> NADH(2-) + CO(2) + NH4(+) + (6R)-5,10-methylenetetrahydrofolate  (intracellular)
   Genes: Bresu_2717 or Bresu_2718 or MetaCyc_GHJJ_556_MONOMER

17. 5,10-Methylenetetrahydrofolate:glycine hydroxymethyltransferase (MNXR2619_i), EC 2.1.2.1
   (6R)-5,10-methylenetetrahydrofolate + H2O + glycine <=> L-serine + (6S)-5,6,7,8-tetrahydrofolate  (intracellular)
   Genes: Bresu_1883 or Bresu_2718 or MetaCyc_GHJJ_1908_MONOMER

18. L-Serine:glyoxylate aminotransferase (MNXR5465_i), EC 2.6.1.45
   L-serine + glyoxylate <=> glycine + 3-hydroxypyruvate  (intracellular)
   Genes: Bresu_1883

19. 10-Formyltetrahydrofolate amidohydrolase (MNXR2317_i), EC 3.5.1.10
   H2O + 10-formyltetrahydrofolate(2-) <=> H(+) + formate + (6S)-5,6,7,8-tetrahydrofolate  (intracellular)
   Genes: Bresu_2130 or MetaCyc_GHJJ_2161_MONOMER

20. N-Formyl-L-glutamate amidohydrolase (MNXR31971_i), EC 3.5.1.68
   formate + L-glutamate <=> N-formyl-L-glutamate(2-) + H2O  (intracellular)
   Genes: MetaCyc_GHJJ_760_MONOMER

21. L-Glutamate:ammonia ligase (ADP-forming) (MNXR32767_i), EC 6.3.1.2
   H(+) + L-glutamine zwitterion + ADP + phosphate <=> NH4(+) + ATP + L-glutamate  (intracellular)
   Genes: Bresu_2550 or MetaCyc_GHJJ_2590_MONOMER

22. L-glutamate:ferredoxin oxidoreductase (transaminating) (MNXR35431_i), EC 1.4.7.1
   2 H(+) + 2 reduced ferredoxin + 2-oxoglutarate + L-glutamine zwitterion <=> 2 oxidized ferredoxin + 2 L-glutamate  (intracellular)
   Genes: MetaCyc_GHJJ_3158_MONOMER

23. 4-hydroxy-2-oxoglutarate glyoxylate-lyase (pyruvate-forming) (MNXR1487_i), EC 4.1.1.3, 4.1.2.14, 4.1.3.16
   pyruvate + glyoxylate <=> 4-hydroxy-2-oxoglutarate(2-)  (intracellular)
   Genes: Bresu_0855

24. citrate hydro-lyase (cis-aconitate-forming) (MNXR443_i), EC 4.2.1.3, 4.2.1.4
   H2O + cis-aconitate(3-) <=> citrate  (intracellular)
   Genes: Bresu_0661 or MetaCyc_GHJJ_667_MONOMER

25. acetyl-CoA:oxaloacetate C-acetyltransferase (thioester-hydrolysing) (MNXR1298_i), EC 2.3.3.1, 2.3.3.3, 4.1.3.7
   H2O + acetyl-CoA(4-) + oxaloacetate <=> H(+) + CoA + citrate  (intracellular)
   Genes: Bresu_2147 or Bresu_3141 or Bresu_2761 or MetaCyc_GHJJ_2178_MONOMER or MetaCyc_GHJJ_3198_MONOMER

26. Acetyl-CoA:acetyl-CoA C-acetyltransferase (MNXR341_i), EC 2.3.1.16, 2.3.1.9
   CoA + acetoacetyl-CoA(4-) <=> 2 acetyl-CoA(4-)  (intracellular)
   Genes: Bresu_0609 or Bresu_0761 or Bresu_1439 or Bresu_2043 or Bresu_3227

27. (R)-Methylmalonyl-CoA CoA-carbonylmutase (MNXR3604_i), EC 5.4.99.2
   succinyl-CoA(5-) <=> (R)-methylmalonyl-CoA(5-)  (intracellular)
   Genes: Bresu_3161 or Bresu_3162

28. Methylmalonyl-CoA epimerase (MNXR3601_i), EC 5.1.99.1
   (R)-methylmalonyl-CoA(5-) <=> (S)-methylmalonyl-CoA(5-)  (intracellular)
   Genes: Bresu_1957

29. Propanoyl-CoA:carbon-dioxide ligase (ADP-forming) (MNXR4384_i), EC 6.4.1.3
   H(+) + (S)-methylmalonyl-CoA(5-) + ADP + phosphate <=> ATP + bicarbonate + propionyl-CoA(4-)  (intracellular)
   Genes: Bresu_1468 or Bresu_2252

30. (2S)-ethylmalonyl-CoA epimerase (MNXR61288_i), EC 5.1.99.1
   (2S)-ethylmalonyl-CoA <=> (S)-ethylmalonyl-CoA  (intracellular)
   Genes: Bresu_1957